# Cardiolipin Biosynthesis CL(14:0/15:0/i-15:0/a-17:0) (SMP0199553, PW201246)

Organism: Homo sapiens
Category: Metabolite Pathway / Metabolic

## Description
Cardiolipin (CL) is an important component of the inner mitochondrial membrane where it constitutes about 20% of the total lipid composition. It is essential for the optimal function of numerous enzymes that are involved in mitochondrial energy metabolism (Wikipedia). Cardiolipin biosynthesis occurs mainly in the mitochondria, but there also exists an alternative synthesis route for CDP-diacylglycerol that takes place in the endoplasmic reticulum. This second route may supplement this pathway. All membrane-localized enzymes are coloured dark green in the image. First, dihydroxyacetone phosphate (or glycerone phosphate) from glycolysis is used by the cytosolic enzyme glycerol-3-phosphate dehydrogenase [NAD(+)] to synthesize sn-glycerol 3-phosphate. Second, the mitochondrial outer membrane enzyme glycerol-3-phosphate acyltransferase esterifies an acyl-group to the sn-1 position of sn-glycerol 3-phosphate to form 1-acyl-sn-glycerol 3-phosphate (lysophosphatidic acid or LPA). Third, the enzyme 1-acyl-sn-glycerol-3-phosphate acyltransferase converts LPA into phosphatidic acid (PA or 1,2-diacyl-sn-glycerol 3-phosphate) by esterifying an acyl-group to the sn-2 position of the glycerol backbone. PA is then transferred to the inner mitochondrial membrane to continue cardiolipin synthesis. Fourth, magnesium-dependent phosphatidate cytidylyltransferase catalyzes the conversion of PA into CDP-diacylglycerol. Fifth, CDP-diacylglycerol--glycerol-3-phosphate 3-phosphatidyltransferase synthesizes phosphatidylglycerophosphate (PGP). Sixth, phosphatidylglycerophosphatase and protein-tyrosine phosphatase dephosphorylates PGP to form phosphatidylglycerol (PG). Last, cardiolipin synthase catalyzes the synthesis of cardiolipin by transferring a phosphatidyl group from a second CDP-diacylglycerol to PG. It requires a divalent metal cation cofactor.

## Reactions among these elements
1. Dihydroxyacetone phosphate + NADH => Glycerol 3-phosphate + NAD; catalyst: Glycerol-3-phosphate dehydrogenase [NAD(+)], cytoplasmic (GPD1)
2. CDP-DG(14:0/15:0) + Glycerol 3-phosphate => PGP(14:0/15:0) + Cytidine monophosphate; catalyst: CDP-diacylglycerol--glycerol-3-phosphate 3-phosphatidyltransferase, mitochondrial
3. Tetradecanoyl-CoA  + Glycerol 3-phosphate => Coenzyme A + LysoPA(14:0/0:0); catalyst: Glycerol-3-phosphate acyltransferase (GPAM), glycerol-3-phosphate acyltransferase
4. LysoPA(14:0/0:0) + Pentadecanoyl-CoA => Coenzyme A + PA(14:0/15:0); catalyst: 1-Acyl-sn-glycerol-3-phosphate acyltransferase epsilon

## Proteins
Glycerol-3-phosphate dehydrogenase [NAD(+)], cytoplasmic (GPD1, P21695); 1-Acyl-sn-glycerol-3-phosphate acyltransferase epsilon (AGPAT5, Q9NUQ2); Phosphatidate cytidylyltransferase 2 (CDS2, O95674); CDP-diacylglycerol--glycerol-3-phosphate 3-phosphatidyltransferase, mitochondrial (PGS1, Q32NB8); Phosphatidylglycerophosphatase and protein-tyrosine phosphatase 1 (PTPMT1, Q8WUK0); Cardiolipin synthase (CRLS1, Q9UJA2); Glycerol-3-phosphate acyltransferase

## Genes in the diagram
GPAM

## Metabolites
CDP-DG(14:0/15:0); CDP-DG(i-15:0/a-17:0); Coenzyme A; Cytidine monophosphate; Cytidine triphosphate; Dihydroxyacetone phosphate; Glycerol 3-phosphate; Hydrogen Ion; LysoPA(14:0/0:0); NAD; NADH; PA(14:0/15:0); Pentadecanoyl-CoA; PG(16:0/16:0); PGP(14:0/15:0); Phosphate; Pyrophosphate; Tetradecanoyl-CoA ; Water

## References
PMID 16678169, PMID 21173190, PMID 22409430, PMID 16460752, PMID 24549054, PMID 7772607, PMID 14702039, PMID 17974005